EMBL GEMs Lactobacillus acidipiscis ACA DC 1533: Transport, extracellular
Organism: Lactobacillus acidipiscis ACA DC 1533
33 reactions and 15 genes.
The model file names no subsystems; reactions are grouped by the subsystem or pathway that their identifiers have in BiGG, VMH, KEGG or MetaCyc, so a group may be only a fragment of its pathway.

1. Acetoacetate transport via proton symport
   Acetoacetate [extracellular space] + H+ [extracellular space] <=> Acetoacetate [cytosol] + H+ [cytosol]

2. Acetaldehyde reversible transport
   Acetaldehyde [extracellular space] <=> Acetaldehyde [cytosol]
   Genes: none (spontaneous)

3. Alpha ketoglutaratemalate transporter
   2-Oxoglutarate [cytosol] + L-Malate [extracellular space] <=> L-Malate [cytosol] + 2-Oxoglutarate [extracellular space]
   Genes: BQ5903_RS00345

4. L arganine reversible transport via proton symport
   L-Arginine [extracellular space] + H+ [extracellular space] => L-Arginine [cytosol] + H+ [cytosol]
   Genes: BQ5903_RS09325

5. Benzoate transport (diffusion)
   Benzoate [extracellular space] <=> Benzoate [cytosol]
   Genes: none (spontaneous)

6. Choline transport via proton symport
   Choline [extracellular space] + H+ [extracellular space] <=> Choline [cytosol] + H+ [cytosol]
   Genes: WP_079578552.1

7. CO2 transporter via diffusion
   CO2 [extracellular space] <=> CO2 [cytosol]
   Genes: none (spontaneous)

8. Carnitine/butyrobetaine antiporter
   Gamma-butyrobetaine [cytosol] + L-Carnitine [extracellular space] => L-Carnitine [cytosol] + Gamma-butyrobetaine [extracellular space]

9. Cytidine transport in via sodium symport
   Cytidine [extracellular space] + Sodium [extracellular space] => Cytidine [cytosol] + Sodium [cytosol]
   Genes: BQ5903_RS00680

10. Deoxyribose transport via ABC system
   ATP [cytosol] + H2O [cytosol] + Deoxyribose [extracellular space] => ADP [cytosol] + H+ [cytosol] + Phosphate [cytosol] + Deoxyribose [cytosol]

11. D-glucose transport in via proton symport
   D-Glucose [extracellular space] + H+ [extracellular space] => D-Glucose [cytosol] + H+ [cytosol]
   Genes: BQ5903_RS08465

12. Glyceraldehyde facilitated diffusion
   D-Glyceraldehyde [extracellular space] <=> D-Glyceraldehyde [cytosol]
   Genes: WP_010495335.1

13. Glycerol transport via channel
   Glycerol [cytosol] <=> Glycerol [extracellular space]
   Genes: WP_010495335.1 or BQ5903_RS02900

14. Glycine reversible transport via proton symport
   Glycine [extracellular space] + H+ [extracellular space] <=> Glycine [cytosol] + H+ [cytosol]
   Genes: BQ5903_RS11800

15. Guanine reversible transport via proton symport
   Guanine [extracellular space] + H+ [extracellular space] => Guanine [cytosol] + H+ [cytosol]
   Genes: BQ5903_RS03700 or BQ5903_RS11415

16. H2O transport via diffusion
   H2O [extracellular space] <=> H2O [cytosol]
   Genes: none (spontaneous)

17. H2St
   Hydrogen sulfide [extracellular space] <=> Hydrogen sulfide [cytosol]
   Genes: none (spontaneous)

18. Hypoxanthine reversible transport via proton symport
   H+ [extracellular space] + Hypoxanthine [extracellular space] => H+ [cytosol] + Hypoxanthine [cytosol]
   Genes: BQ5903_RS03700 or BQ5903_RS11415

19. L lysine reversible transport via proton symport
   H+ [extracellular space] + L-Lysine [extracellular space] => H+ [cytosol] + L-Lysine [cytosol]
   Genes: BQ5903_RS03475

20. Sodium proton antiporter  HNA is 11
   Sodium [cytosol] + H+ [extracellular space] => H+ [cytosol] + Sodium [extracellular space]
   Genes: nhaC or BQ5903_RS09200

21. Nicotinamide acid uptake
   Nicotinamide [extracellular space] => Nicotinamide [cytosol]

22. Ammonia reversible transport
   Ammonium [extracellular space] <=> Ammonium [cytosol]
   Genes: none (spontaneous)

23. O2 transport  diffusion
   O2 [extracellular space] <=> O2 [cytosol]
   Genes: none (spontaneous)

24. Pantothenate sodium symporter
   Sodium [extracellular space] + (R)-Pantothenate [extracellular space] <=> Sodium [cytosol] + (R)-Pantothenate [cytosol]

25. Putrescine/ornithine antiporter
   Ornithine [cytosol] + Putrescine [extracellular space] <=> Putrescine [cytosol] + Ornithine [extracellular space]

26. L-serine via sodium symport
   Sodium [extracellular space] + L-Serine [extracellular space] => Sodium [cytosol] + L-Serine [cytosol]
   Genes: sstT

27. Spermidine transport out via proton antiport
   Spermidine [cytosol] + H+ [extracellular space] => H+ [cytosol] + Spermidine [extracellular space]
   Genes: BQ5903_RS02275

28. L sorbose reversible transport
   L Sorbose [extracellular space] <=> L Sorbose [cytosol]

29. Thymidine transport in via sodium symport
   Sodium [extracellular space] + Thymidine [extracellular space] => Sodium [cytosol] + Thymidine [cytosol]
   Genes: BQ5903_RS00680

30. Thiamine transport in via proton symport
   H+ [extracellular space] + Thiamin [extracellular space] => H+ [cytosol] + Thiamin [cytosol]

31. L-threonine  via sodium symport
   Sodium [extracellular space] + L-Threonine [extracellular space] => Sodium [cytosol] + L-Threonine [cytosol]
   Genes: sstT

32. Urea transport via facilitate diffusion
   Urea [extracellular space] <=> Urea [cytosol]
   Genes: WP_010495335.1

33. Uridine transport in via sodium symport
   Sodium [extracellular space] + Uridine [extracellular space] => Sodium [cytosol] + Uridine [cytosol]
   Genes: BQ5903_RS00680

Genes: BQ5903_RS00345, BQ5903_RS09325, WP_079578552.1, BQ5903_RS00680, BQ5903_RS08465, WP_010495335.1, BQ5903_RS02900, BQ5903_RS11800, BQ5903_RS03700, BQ5903_RS11415, BQ5903_RS03475, nhaC, BQ5903_RS09200, sstT, BQ5903_RS02275